Path2Models BMID000000142053: C5-Branched dibasic acid metabolism
Organism: Edwardsiella tarda (strain FL6-60)
5 reactions and 11 genes.
The model assigns no subsystems; reactions are grouped by the KEGG pathway of their KEGG reaction, so a group may be only a fragment of its pathway. Arrows are two-way because the pipeline did not curate directions.

reaction | equation | compartment | EC | gene rule | PMID
R03898 | H2O + citraconate(2-) <=> D-erythro-3-methylmalate(2-) | intracellular | 4.2.1.35 | ETAF_0564 or ETAF_0565 or ETAF_1791 or ETAF_1836 | -
(2R,3S)-3-methylmalate:NAD+ oxidoreductase | NADH(2-) + CO(2) + 2-oxobutanoate <=> D-erythro-3-methylmalate(2-) + NAD(+) | intracellular | 1.1.1.85, 1.1.1.n5 | ETAF_0566 | -
(R)-2-Methylmalate hydro-lyase | H2O + citraconate(2-) <=> D-citramalate(2-) | intracellular | 4.2.1.35 | ETAF_0564 or ETAF_0565 or ETAF_1791 or ETAF_1836 | -
pyruvate:pyruvate acetaldehydetransferase (decarboxylating) | H(+) + 2 pyruvate <=> CO(2) + 2-acetyllactate | intracellular | 2.2.1.6, 4.1.3.18 | ETAF_0061 or ETAF_0062 or ETAF_0570 or ETAF_0571 | -
Itaconate:CoA ligase (ADP-forming) | CoA + itaconate(2-) + ATP <=> itaconyl-CoA(5-) + ADP + phosphate | intracellular | 6.2.1.5 | ETAF_2322 or ETAF_2323 | -

Genes: ETAF_0564, ETAF_0565, ETAF_1791, ETAF_1836, ETAF_0566, ETAF_0061, ETAF_0062, ETAF_0570, ETAF_0571, ETAF_2322, ETAF_2323